Biosynthesis of various plant secondary metabolites - Klebsiella pneumoniae Kp52.145
KEGG pathway kpnk00999
Organism: Klebsiella pneumoniae Kp52.145 (Prokaryotes > Bacteria > Enterobacteria > Klebsiella)
Projected from a reference pathway through KEGG orthologs, so not all of it need apply to this organism.
Class: Metabolism > Biosynthesis of other secondary metabolites

[Reactions]
* L-Methionine => S-Adenosyl-L-methionine. Orthophosphate + Diphosphate + S-Adenosyl-L-methionine <=> ATP + L-Methionine + H2O (R00177, EC 2.5.1.6). Catalysed by S-adenosylmethionine synthetase: metK (BN49_0727).
* cis-beta-D-Glucosyl-2-hydroxycinnamate => cis-2-Hydroxycinnamate. cis-beta-D-Glucosyl-2-hydroxycinnamate + H2O <=> cis-2-Hydroxycinnamate + D-Glucose (R04998, EC 3.2.1.21). Catalysed by beta-glucosidase: unnamed protein product (BN49_3786).
* 3-Dehydroshikimate => 3,5-Dehydroshikimate. 3-Dehydroshikimate + NADP+ <=> 3,5-Dehydroshikimate + NADPH + H+ (R12885, EC 1.1.1.25). Catalysed by shikimate dehydrogenase: aroE (BN49_0436).
